One subsystem of output_orthofinder_from_HS (PaulineGHG/aucomana), a genome-scale metabolic model of an organism or community that the file does not name: 9 reactions and 27 genes.

- ATP + acetate ⇌ ADP + acetyl phosphate in the cytosol. propionate kinase, encoded by (EC042_2537) or (EC042_3407).
- phosphate + acetyl-CoA ⇌ acetyl phosphate + CoA in the cytosol. phosphate acetyltransferase, encoded by (EC042_2743) or (EC042_2538) or (EC042_2657).
- H+ + formate → CO2 + H2 in the cytosol. formate hydrogenlyase, encoded by (EC042_2917) or (EC042_2913) or (EC042_2918) or (EC042_2916) or (EC042_2914) or (EC042_2915).
- (S)-malate ⇌ H2O + fumarate in the cytosol. fumarate hydratase, encoded by (EC042_1779) or (EC042_4487) or (EC042_1780).
- a menaquinol + fumarate ⇌ a menaquinone + succinate in the cytosol. fumarate reductase, D subunit, encoded by (EC042_4629) or (EC042_4630) or (EC042_4627) or (EC042_4628).
- (S)-malate + NAD+ ⇌ oxaloacetate + NADH + H+ in the cytosol. malate/L-lactate dehydrogenase, encoded by (EC042_1612) or (EC042_3521) or (EC042_0891).
- (R)-methylmalonyl-CoA ⇌ succinyl-CoA in the cytosol. methylmalonyl-CoA mutase, encoded by EC042_3126.
- formate + acetyl-CoA ⇌ pyruvate + CoA in the cytosol. formate acetyltransferase, encoded by (EC042_3406) or (EC042_0912) or (EC042_0993) or (EC042_4326).
- (S)-methylmalonyl-CoA [cytosol] + H+ [extracellular] + Na+ [cytosol] → CO2 [cytosol] + propanoyl-CoA [cytosol] + Na+ [extracellular]. methylmalonyl-CoA decarboxylase, encoded by EC042_3128.

Subsystem: (S)-lactate fermentation to propanoate, acetate and hydrogen